Phospholipid Biosynthesis CL(14:0/16:0/14:0/19:0cycw7) (SMP0602897)

Organism: Escherichia coli APEC O1
Category: Metabolite Pathway / Metabolic

Summary:
Phospholipids are membrane components in E. coli. The major phospholipids of E. coli are phosphatidylethanolamine, phosphatidylglycerol, and cardiolipin. All phospholipids contain sn-glycerol-3-phosphate esterified with fatty acids at the sn-1 and sn-2 positions. The reaction starts from a glycerone phosphate (dihydroxyacetone phosphate) produced in glycolysis. The glycerone phosphate is transformed into an sn-glycerol 3-phosphate (glycerol 3 phosphate) by NADPH-driven glycerol-3-phosphate dehydrogenase. sn-Glycerol 3-phosphate is transformed to a 1-acyl-sn-glycerol 3-phosphate (lysophosphatidic acid). This can be achieved by an sn-glycerol-3-phosphate acyltransferase that interacts either with a long-chain acyl-CoA or with an acyl-[acp]. The 1-acyl-sn-glycerol 3-phosphate is transformed into a 1,2-diacyl-sn-glycerol 3-phosphate (phosphatidic acid) through a 1-acylglycerol-3-phosphate O-acyltransferase. This compound is then converted into a CPD-diacylglycerol through a CTP phosphatidate cytididyltransferase. CPD-diacylglycerol can be transformed either into an L-1-phosphatidylserine or an L-1-phosphatidylglycerol-phosphate through a phosphatidylserine synthase or a phosphatidylglycerophosphate synthase, respectively. The L-1-phosphatidylserine transforms into L-1-phosphatidylethanolamine through a phosphatidylserine decarboxylase. On the other hand, L-1-phosphatidylglycerol-phosphate gets transformed into an L-1-phosphatidyl-glycerol through a phosphatidylglycerophosphatase. These 2 products combine to produce a cardiolipin and an ethanolamine. The L-1 phosphatidyl-glycerol can also interact with cardiolipin synthase resulting in a glycerol and a cardiolipin.

References:
PMID 8041620, PMID 9278503, PMID 16738553, PMID 10074094, PMID 6251087, PMID 6997313, PMID 1557036, PMID 2995358, PMID 2002065, PMID 9205837, PMID 3042771, PMID 7610040, PMID 3003065, PMID 8195097, PMID 9097040, PMID 2846511, PMID 8940025